GCA_000010425.1 (dienerlab/2026_strain_course): polyphosphate metabolism
Organism: an organism or community that the file does not name
3 reactions and 3 genes.

1. polyphosphate kinase, EC 2.7.4.1
   PPi + ATP <-> ADP + Triphosphate  (cytosol)
   Genes: AP009256_1_136

2. Guanosine 3'-diphosphate 5'-triphosphate 5'-phosphohydrolase, EC 3.6.1.11
   H2O + Guanosine 5'-triphosphate,3'-diphosphate -> Phosphate + H+ + Guanosine 3',5'-bis(diphosphate)  (cytosol)
   Genes: AP009256_1_1271 or AP009256_1_669

3. polyphosphate kinase, EC 2.7.4.1
   Phosphate + ATP -> PPi + ADP  (cytosol)
   Genes: AP009256_1_136